One subsystem of Streptococcus_vestibularis (ChildrenGutMicrobialGEMs), a genome-scale metabolic model of Streptococcus vestibularis: 8 reactions.

1. 2-Deoxy-D-ribose 1-phosphate 1,5-phosphomutase, EC 5.4.2.7
   deoxyribose-1-phosphate ⇌ deoxyribose-5-phosphate  (cytosol)

2. 2-Deoxy-D-ribose-5-phosphate acetaldehyde-lyase, EC 4.1.2.4
   deoxyribose-5-phosphate ⇌ Glyceraldehyde3-phosphate + Acetaldehyde  (cytosol)

3. Sedoheptulose-7-phosphate:D-glyceraldehyde-3-phosphate, EC 2.2.1.1
   Sedoheptulose7-phosphate + Glyceraldehyde3-phosphate ⇌ D-Xylulose5-phosphate + ribose-5-phosphate  (cytosol)

4. ATP:D-ribose-5-phosphate pyrophosphotransferase, EC 2.7.6.1
   ATP + ribose-5-phosphate ⇌ AMP + PRPP  (cytosol)

5. D-Ribose-5-phosphate ketol-isomerase, EC 5.3.1.6
   ribose-5-phosphate ⇌ D-Ribulose5-phosphate  (cytosol)

6. D-Ribulose-5-phosphate 3-epimerase, EC 5.1.3.1
   D-Ribulose5-phosphate ⇌ D-Xylulose5-phosphate  (cytosol)

7. D-Ribose 1,5-phosphomutase, EC 5.4.2.2
   Ribose 1-phosphate ⇌ ribose-5-phosphate  (cytosol)

8. Sedoheptulose-7-phosphate:D-glyceraldehyde-3-phosphate, EC 2.2.1.2
   Sedoheptulose7-phosphate + Glyceraldehyde3-phosphate ⇌ D-fructose-6-phosphate + D-Erythrose4-phosphate  (cytosol)

Subsystem: Pentose phosphate pathway